# Carotenoid biosynthesis - Mycobacterium tuberculosis variant bovis BCG Mexico
KEGG pathway mbm00906
Organism: Mycobacterium tuberculosis variant bovis BCG Mexico (Prokaryotes > Bacteria > Actinomycetota > Mycobacterium)
Derived from the reference map by orthology, which does not show that the pathway is active here.
Class: Metabolism > Metabolism of terpenoids and polyketides

Reactions:
  Geranylgeranyl diphosphate => Prephytoene diphosphate. 2 Geranylgeranyl diphosphate <=> Diphosphate + Prephytoene diphosphate (R02065, EC 2.5.1.32). Catalysed by 15-cis-phytoene synthase: phyA (BCGMEX_3465c).
  Prephytoene diphosphate => 15-cis-Phytoene. Prephytoene diphosphate <=> Diphosphate + 15-cis-Phytoene (R04218, EC 2.5.1.32). Catalysed by 15-cis-phytoene synthase: phyA.
  Prephytoene diphosphate => 15-cis-Phytoene. Prephytoene diphosphate <=> all-trans-Phytoene + Diphosphate (R07270, EC 2.5.1.32). Catalysed by 15-cis-phytoene synthase: phyA.
